Cardiolipin Biosynthesis CL(15:0/18:0/21:0/21:0) (SMP0221813)

Organism: Homo sapiens
Category: Metabolite Pathway / Metabolic

Description
Cardiolipin (CL) is an important component of the inner mitochondrial membrane where it constitutes about 20% of the total lipid composition. It is essential for the optimal function of numerous enzymes that are involved in mitochondrial energy metabolism (Wikipedia). Cardiolipin biosynthesis occurs mainly in the mitochondria, but there also exists an alternative synthesis route for CDP-diacylglycerol that takes place in the endoplasmic reticulum. This second route may supplement this pathway. All membrane-localized enzymes are coloured dark green in the image. First, dihydroxyacetone phosphate (or glycerone phosphate) from glycolysis is used by the cytosolic enzyme glycerol-3-phosphate dehydrogenase [NAD(+)] to synthesize sn-glycerol 3-phosphate. Second, the mitochondrial outer membrane enzyme glycerol-3-phosphate acyltransferase esterifies an acyl-group to the sn-1 position of sn-glycerol 3-phosphate to form 1-acyl-sn-glycerol 3-phosphate (lysophosphatidic acid or LPA). Third, the enzyme 1-acyl-sn-glycerol-3-phosphate acyltransferase converts LPA into phosphatidic acid (PA or 1,2-diacyl-sn-glycerol 3-phosphate) by esterifying an acyl-group to the sn-2 position of the glycerol backbone. PA is then transferred to the inner mitochondrial membrane to continue cardiolipin synthesis. Fourth, magnesium-dependent phosphatidate cytidylyltransferase catalyzes the conversion of PA into CDP-diacylglycerol. Fifth, CDP-diacylglycerol--glycerol-3-phosphate 3-phosphatidyltransferase synthesizes phosphatidylglycerophosphate (PGP). Sixth, phosphatidylglycerophosphatase and protein-tyrosine phosphatase dephosphorylates PGP to form phosphatidylglycerol (PG). Last, cardiolipin synthase catalyzes the synthesis of cardiolipin by transferring a phosphatidyl group from a second CDP-diacylglycerol to PG. It requires a divalent metal cation cofactor.

Proteins
Glycerol-3-phosphate dehydrogenase [NAD(+)], cytoplasmic (GPD1, P21695); 1-Acyl-sn-glycerol-3-phosphate acyltransferase epsilon (AGPAT5, Q9NUQ2); Phosphatidate cytidylyltransferase 2 (CDS2, O95674); CDP-diacylglycerol--glycerol-3-phosphate 3-phosphatidyltransferase, mitochondrial (PGS1, Q32NB8); Phosphatidylglycerophosphatase and protein-tyrosine phosphatase 1 (PTPMT1, Q8WUK0); Cardiolipin synthase (CRLS1, Q9UJA2); Glycerol-3-phosphate acyltransferase

Genes in the diagram
GPAM

Metabolites
CDP-DG(15:0/15:0); Coenzyme A; Cytidine monophosphate; Cytidine triphosphate; Dihydroxyacetone phosphate; Glycerol 3-phosphate; Hydrogen Ion; LysoPA(15:0/0:0); NAD; NADH; Oleoyl-CoA; PA(15:0/15:0); PG(16:0/16:0); PGP(15:0/15:0); Phosphate; Pyrophosphate; Tetradecanoyl-CoA ; Water

Reactions among these elements
1. Dihydroxyacetone phosphate + NADH => Glycerol 3-phosphate + NAD; enzyme: Glycerol-3-phosphate dehydrogenase [NAD(+)], cytoplasmic (GPD1)
2. CDP-DG(15:0/15:0) + Glycerol 3-phosphate => PGP(15:0/15:0) + Cytidine monophosphate; enzyme: CDP-diacylglycerol--glycerol-3-phosphate 3-phosphatidyltransferase, mitochondrial

References
PMID 16678169, PMID 21173190, PMID 22409430, PMID 16460752, PMID 24549054, PMID 7772607, PMID 14702039, PMID 17974005